A KEGG organism pathway
Organism: Okeanomitos corallinicola (Prokaryotes > Bacteria > Cyanobacteriota > Okeanomitos)
Derived from the reference map by orthology, which does not show that the pathway is active here.
Only part of this genome's gene assignments is listed here. (part 3 of 4)

## Reaction sequence 39 (genes listed for only part of it)
(2) dADP <=> dATP. ATP + dADP <=> ADP + dATP (R01137, EC 2.7.4.6). Catalysed by nucleoside-diphosphate kinase: ndk.
(3) New starting compound: GDP <=> dGDP. Reaction R02019.
(4) dGDP <=> dGTP. ATP + dGDP <=> ADP + dGTP (R01857, EC 2.7.4.6). Catalysed by nucleoside-diphosphate kinase: ndk.
(5) New starting compound: CDP <=> dCDP. Reaction R02024.
(6) dCDP <=> dCTP. ATP + dCDP <=> ADP + dCTP (R02326, EC 2.7.4.6). Catalysed by nucleoside-diphosphate kinase: ndk.
(7) New starting compound: UDP <=> dUDP. Reaction R02018.
(8) dUDP <=> dUTP. ATP + dUDP <=> ADP + dUTP (R02331, EC 2.7.4.6). Catalysed by nucleoside-diphosphate kinase: ndk.

## Reaction sequence 40 (genes listed for only part of it)
(1) L-Aspartate <=> Iminoaspartate. L-Aspartate + Oxygen <=> Iminoaspartate + Hydrogen peroxide (R00481, EC 1.4.3.16). Catalysed by L-aspartate oxidase: nadB (WJM97_14765).
(2) Iminoaspartate <=> Quinolinate. Quinolinate + 2 H2O + Orthophosphate <=> Iminoaspartate + Glycerone phosphate (R04292, EC 2.5.1.72). Catalysed by quinolinate synthase: nadA (WJM97_09770).
(3) Quinolinate <=> Nicotinate D-ribonucleotide. Nicotinate D-ribonucleotide + Diphosphate + CO2 <=> Quinolinate + 5-Phospho-alpha-D-ribose 1-diphosphate (R03348, EC 2.4.2.19). Catalysed by nicotinate-nucleotide pyrophosphorylase (carboxylating): nadC (WJM97_04365).
(4) Nicotinate D-ribonucleotide <=> Deamino-NAD+. ATP + Nicotinate D-ribonucleotide <=> Diphosphate + Deamino-NAD+ (R03005, EC 2.7.7.18). Catalysed by nicotinate-nucleotide adenylyltransferase: nadD (WJM97_13035).
(5) Deamino-NAD+ <=> NAD+. Reaction R00189 or R00257.

## Reaction sequence 41 (genes listed for only part of it)
(1) AMP <=> IMP. Reaction R00181.
(2) IMP <=> Inosine. IMP + H2O <=> Inosine + Orthophosphate (R01126, EC 3.1.3.5). Catalysed by 5'/3'-nucleotidase: surE (WJM97_03475), surE (WJM97_18550).
(3) From the substrate of step 1: AMP <=> Adenosine. AMP + H2O <=> Adenosine + Orthophosphate (R00183, EC 3.1.3.5). Catalysed by 5'/3'-nucleotidase: surE.
(4) Adenosine <=> Inosine. Adenosine + H2O <=> Inosine + Ammonia (R01560, EC 3.5.4.4). Catalysed by purine-nucleoside/S-methyl-5'-thioadenosine phosphorylase / adenosine deaminase: pgeF (WJM97_12510).
(5) Inosine <=> Hypoxanthine. Inosine + Orthophosphate <=> Hypoxanthine + alpha-D-Ribose 1-phosphate (R01863, EC 2.4.2.1). Catalysed by purine-nucleoside/S-methyl-5'-thioadenosine phosphorylase / adenosine deaminase: pgeF.
(6) Hypoxanthine <=> Xanthine. Reaction R01768 or R01769.
(7) Xanthine <=> Urate. Reaction R02103 or R02107.

## Reaction sequence 42 (genes listed for only part of it)
(1) L-Methionine <=> S-Adenosyl-L-methionine. Orthophosphate + Diphosphate + S-Adenosyl-L-methionine <=> ATP + L-Methionine + H2O (R00177, EC 2.5.1.6). Catalysed by S-adenosylmethionine synthetase: metK (WJM97_19275).
(2) S-Adenosyl-L-methionine <=> S-Adenosyl-L-homocysteine. S-Adenosyl-L-methionine + DNA cytosine <=> S-Adenosyl-L-homocysteine + 5-Methylcytosine in DNA (R04858, EC 2.1.1.37). Catalysed by DNA (cytosine-5)-methyltransferase 1: WJM97_22500.
(3) S-Adenosyl-L-homocysteine <=> L-Homocysteine. S-Adenosyl-L-homocysteine + H2O <=> Adenosine + L-Homocysteine (R00192, EC 3.13.2.1). Catalysed by adenosylhomocysteinase: ahcY (WJM97_12875).
(4) L-Serine + L-Homocysteine <=> L-Cystathionine. Reaction R01290.

## Reaction sequence 43 (genes listed for only part of it)
(1) UMP <=> UDP. ATP + UMP <=> ADP + UDP (R00158, EC 2.7.4.22). Catalysed by uridylate kinase: pyrH (WJM97_01355).
(2) UDP <=> UTP. ATP + UDP <=> ADP + UTP (R00156, EC 2.7.4.6). Catalysed by nucleoside-diphosphate kinase: ndk.
(3) UTP <=> CTP. Reaction R00571 or R00573.
(4) CTP <=> CDP. ATP + CDP <=> ADP + CTP (R00570, EC 2.7.4.6). Catalysed by nucleoside-diphosphate kinase: ndk.

## Reaction sequence 44 (genes listed for only part of it)
(1) Tetrahydrofolate <=> 5,10-Methylenetetrahydrofolate. 5,10-Methylenetetrahydrofolate + Glycine + H2O <=> Tetrahydrofolate + L-Serine (R00945, EC 2.1.2.1). Catalysed by glycine hydroxymethyltransferase: glyA (WJM97_17495).
(2) 5,10-Methylenetetrahydrofolate <=> 5,10-Methenyltetrahydrofolate. 5,10-Methylenetetrahydrofolate + NADP+ <=> 5,10-Methenyltetrahydrofolate + NADPH (R01220, EC 1.5.1.5). Catalysed by methylenetetrahydrofolate dehydrogenase (NADP+) / methenyltetrahydrofolate cyclohydrolase: folD (WJM97_08450).
(3) 5,10-Methenyltetrahydrofolate <=> 10-Formyltetrahydrofolate. 5,10-Methenyltetrahydrofolate + H2O <=> 10-Formyltetrahydrofolate + H+ (R01655, EC 3.5.4.9). Catalysed by methylenetetrahydrofolate dehydrogenase (NADP+) / methenyltetrahydrofolate cyclohydrolase: folD.
(4) 10-Formyltetrahydrofolate <=> Tetrahydrofolate. Reaction R00943.

## Reaction sequence 45 (genes listed for only part of it)
(1) L-Valine <=> 3-Methyl-2-oxobutanoic acid. Reaction R01214.
(2) 3-Methyl-2-oxobutanoic acid <=> 2-Dehydropantoate. 5,10-Methylenetetrahydrofolate + 3-Methyl-2-oxobutanoic acid + H2O <=> Tetrahydrofolate + 2-Dehydropantoate (R01226, EC 2.1.2.11). Catalysed by 3-methyl-2-oxobutanoate hydroxymethyltransferase: panB (WJM97_18390).
(3) 2-Dehydropantoate <=> (R)-Pantoate. Reaction R02472.
(4) New starting compound: L-Aspartate <=> beta-Alanine. L-Aspartate <=> beta-Alanine + CO2 (R00489, EC 4.1.1.11). Catalysed by aspartate 1-decarboxylase: panD (WJM97_08015).
(5) (R)-Pantoate + beta-Alanine <=> Pantothenate. ATP + (R)-Pantoate + beta-Alanine <=> AMP + Diphosphate + Pantothenate (R02473, EC 6.3.2.1). Catalysed by pantoate ligase / CMP/dCMP kinase: WJM97_22590.

## Reaction sequence 46 (genes listed for only part of it)
(1) Pyruvate <=> (R)-2-Methylmalate. Reaction R07399.
(2) (R)-2-Methylmalate <=> 2-Methylmaleate. (R)-2-Methylmalate <=> 2-Methylmaleate + H2O (R03896, EC 4.2.1.35). Catalysed by 3-isopropylmalate/(R)-2-methylmalate dehydratase large subunit: leuC; 3-isopropylmalate/(R)-2-methylmalate dehydratase small subunit: leuD.
(3) 2-Methylmaleate <=> D-erythro-3-Methylmalate. 2-Methylmaleate + H2O <=> D-erythro-3-Methylmalate (R03898, EC 4.2.1.35). Catalysed by 3-isopropylmalate/(R)-2-methylmalate dehydratase large subunit: leuC; 3-isopropylmalate/(R)-2-methylmalate dehydratase small subunit: leuD.
(4) D-erythro-3-Methylmalate <=> 2-Oxobutanoate. 2-Oxobutanoate + CO2 + NADH + H+ <=> D-erythro-3-Methylmalate + NAD+ (R00994, EC 1.1.1.85). Catalysed by 3-isopropylmalate dehydrogenase: leuB.

## Reaction sequence 47 (genes listed for only part of it)
(1) GTP <=> (8S)-3',8-Cyclo-7,8-dihydroguanosine 5'-triphosphate. GTP + S-Adenosyl-L-methionine + Reduced acceptor <=> (8S)-3',8-Cyclo-7,8-dihydroguanosine 5'-triphosphate + 5'-Deoxyadenosine + L-Methionine + Acceptor (R09394, EC 4.1.99.22). Catalysed by GTP 3',8-cyclase: moaA (WJM97_05870).
(2) (8S)-3',8-Cyclo-7,8-dihydroguanosine 5'-triphosphate <=> Precursor Z. (8S)-3',8-Cyclo-7,8-dihydroguanosine 5'-triphosphate + H2O <=> Precursor Z + Diphosphate (R11372, EC 4.6.1.17). Catalysed by cyclic pyranopterin monophosphate synthase: moaC (WJM97_12420).
(3) Precursor Z <=> Molybdopterin. Precursor Z + 2 Thiocarboxy-[sulfur-carrier protein] <=> Molybdopterin + 2 Sulfur-carrier protein (R09395, EC 2.8.1.12). Catalysed by molybdopterin synthase catalytic subunit: WJM97_13180.
(4) Molybdopterin <=> Adenylated molybdopterin. Reaction R09726.
(5) Adenylated molybdopterin <=> Molybdoenzyme molybdenum cofactor. Reaction R09735.

## Reaction sequence 48 (genes listed for only part of it)
(1) Glycine + NAD+ <=> ADP-5-ethyl-4-methylthiazole-2-carboxylate. Reaction R12026.
(2) ADP-5-ethyl-4-methylthiazole-2-carboxylate <=> 2-(2-Carboxy-4-methylthiazol-5-yl)ethyl phosphate. Reaction R10711.
(3) New starting compound: Aminoimidazole ribotide <=> 4-Amino-2-methyl-5-(phosphooxymethyl)pyrimidine. Aminoimidazole ribotide + S-Adenosyl-L-methionine <=> 4-Amino-2-methyl-5-(phosphooxymethyl)pyrimidine + 5'-Deoxyadenosine + L-Methionine + Formate + CO (R03472, EC 4.1.99.17). Catalysed by phosphomethylpyrimidine synthase: thiC (WJM97_13595).
(4) 4-Amino-2-methyl-5-(phosphooxymethyl)pyrimidine <=> 4-Amino-5-hydroxymethyl-2-methylpyrimidine diphosphate. ATP + 4-Amino-2-methyl-5-(phosphooxymethyl)pyrimidine <=> ADP + 4-Amino-5-hydroxymethyl-2-methylpyrimidine diphosphate (R04509, EC 2.7.4.7). Catalysed by hydroxymethylpyrimidine/phosphomethylpyrimidine kinase: thiD (WJM97_02110).
(5) 4-Amino-5-hydroxymethyl-2-methylpyrimidine diphosphate + 2-(2-Carboxy-4-methylthiazol-5-yl)ethyl phosphate <=> Thiamin monophosphate. Reaction R10712.
(6) Thiamin monophosphate <=> Thiamin diphosphate. ATP + Thiamin monophosphate <=> ADP + Thiamin diphosphate (R00617, EC 2.7.4.16). Catalysed by thiamine-monophosphate kinase: thiL (WJM97_13025).

## Reaction sequence 49 (genes listed for only part of it)
(1) Chorismate <=> Prephenate (R01715, EC 5.4.99.5). Catalysed by chorismate mutase: aroH (WJM97_16915).
(2) Prephenate <=> Phenylpyruvate. Prephenate <=> Phenylpyruvate + H2O + CO2 (R01373, EC 4.2.1.51). Catalysed by prephenate dehydratase: pheA (WJM97_01750).
(3) Phenylpyruvate <=> L-Phenylalanine. Reaction R00694.

## Reaction sequence 50
(1) L-Glutamate <=> gamma-L-Glutamyl-L-cysteine. ATP + L-Glutamate + L-Cysteine <=> ADP + Orthophosphate + gamma-L-Glutamyl-L-cysteine (R00894, EC 6.3.2.2). Catalysed by glutamate---cysteine ligase / carboxylate-amine ligase: WJM97_17365.
(2) gamma-L-Glutamyl-L-cysteine <=> Glutathione. ATP + gamma-L-Glutamyl-L-cysteine + Glycine <=> ADP + Orthophosphate + Glutathione (R00497, EC 6.3.2.3). Catalysed by glutathione synthase: gshB (WJM97_02665).

## Reaction sequence 51 (genes listed for only part of it)
(1) Triacylglycerol <=> 1,2-Diacyl-sn-glycerol. Triacylglycerol + H2O <=> 1,2-Diacyl-sn-glycerol + Fatty acid (R02250, EC 3.1.1.3). Catalysed by triacylglycerol lipase: WJM97_14705.
(2) 1,2-Diacyl-sn-glycerol <=> 1-Acylglycerol. 1,2-Diacyl-sn-glycerol + H2O <=> 1-Acylglycerol + Fatty acid (R02687, EC 3.1.1.3). Catalysed by triacylglycerol lipase: WJM97_14705.
(3) 1-Acylglycerol <=> Glycerol. Reaction R01351.

## Reaction sequence 52 (genes listed for only part of it)
(1) GMP <=> Guanosine. GMP + H2O <=> Guanosine + Orthophosphate (R01227, EC 3.1.3.5). Catalysed by 5'/3'-nucleotidase: surE.
(2) Guanosine <=> Guanine. Guanosine + Orthophosphate <=> Guanine + alpha-D-Ribose 1-phosphate (R02147, EC 2.4.2.1). Catalysed by purine-nucleoside/S-methyl-5'-thioadenosine phosphorylase / adenosine deaminase: pgeF.
(3) Guanine <=> Xanthine. Reaction R01676.
(4) Xanthine <=> Urate. Reaction R02103 or R02107.

## Further reactions
- Acetyl-CoA <=> Malonyl-CoA. ATP + Acetyl-CoA + HCO3- <=> ADP + Orthophosphate + Malonyl-CoA (R00742, EC 6.4.1.2). Catalysed by acetyl-CoA carboxylase, biotin carboxylase subunit: accC (WJM97_01435); acetyl-CoA carboxylase carboxyl transferase subunit beta: accD (WJM97_12165); acetyl-CoA carboxylase biotin carboxyl carrier protein: accB (WJM97_05755).
- Malonyl-CoA + Acyl-carrier protein <=> Malonyl-[acyl-carrier protein]. Malonyl-CoA + Acyl-carrier protein <=> CoA + Malonyl-[acyl-carrier protein] (R01626, EC 2.3.1.39). Catalysed by [acyl-carrier-protein] S-malonyltransferase: fabD (WJM97_06840).
- 2-Oxoglutarate + Acetyl-CoA <=> (R)-2-Hydroxybutane-1,2,4-tricarboxylate. Acetyl-CoA + H2O + 2-Oxoglutarate <=> (R)-2-Hydroxybutane-1,2,4-tricarboxylate + CoA (R00271, EC 2.3.3.14). Catalysed by homocitrate synthase NifV: nifV (WJM97_21770).
- 7,8-Dihydroneopterin <=> 6-(Hydroxymethyl)-7,8-dihydropterin. 7,8-Dihydroneopterin <=> Glycolaldehyde + 6-(Hydroxymethyl)-7,8-dihydropterin (R03504, EC 4.1.2.25). Catalysed by 7,8-dihydroneopterin aldolase/epimerase/oxygenase: folB (WJM97_09800).
- 6-(Hydroxymethyl)-7,8-dihydropterin <=> 6-Hydroxymethyl-7,8-dihydropterin diphosphate. ATP + 6-(Hydroxymethyl)-7,8-dihydropterin <=> AMP + 6-Hydroxymethyl-7,8-dihydropterin diphosphate (R03503, EC 2.7.6.3). Catalysed by 2-amino-4-hydroxy-6-hydroxymethyldihydropteridine diphosphokinase: folK (WJM97_20655).
- 6-(Hydroxymethyl)-7,8-dihydropterin <=> Dihydropteroate. 6-(Hydroxymethyl)-7,8-dihydropterin + 4-Aminobenzoate <=> Dihydropteroate + H2O (R03066, EC 2.5.1.15). Catalysed by dihydropteroate synthase: folP (WJM97_11790).
- 6-Hydroxymethyl-7,8-dihydropterin diphosphate <=> Dihydropteroate. 6-Hydroxymethyl-7,8-dihydropterin diphosphate + 4-Aminobenzoate <=> Diphosphate + Dihydropteroate (R03067, EC 2.5.1.15). Catalysed by dihydropteroate synthase: folP.
- 5'-Methylthioadenosine <=> S-Methyl-5-thio-D-ribose 1-phosphate. 5'-Methylthioadenosine + Orthophosphate <=> Adenine + S-Methyl-5-thio-D-ribose 1-phosphate (R01402, EC 2.4.2.28). Catalysed by purine-nucleoside/S-methyl-5'-thioadenosine phosphorylase / adenosine deaminase: pgeF.
- S-Methyl-5-thio-D-ribose 1-phosphate <=> S-Methyl-5-thio-D-ribulose 1-phosphate (R04420, EC 5.3.1.23). Catalysed by methylthioribose-1-phosphate isomerase: mtnA (WJM97_18975).
- Uroporphyrinogen III <=> Precorrin 2. 2 S-Adenosyl-L-methionine + Uroporphyrinogen III <=> 2 S-Adenosyl-L-homocysteine + Precorrin 2 (R03194, EC 2.1.1.107). Catalysed by uroporphyrin-III C-methyltransferase: cobA (WJM97_14310).
- Cobalt-factor III <=> Cobalt-precorrin 4. S-Adenosyl-L-methionine + Cobalt-factor III + Reduced acceptor <=> S-Adenosyl-L-homocysteine + Cobalt-precorrin 4 + Acceptor (R11580, EC 2.1.1.272). Catalysed by cobalt-precorrin 5A hydrolase / cobalt-factor III methyltransferase / precorrin-3B C17-methyltransferase: cobJ (WJM97_02725).
- Cobalt-precorrin 4 <=> Cobalt-precorrin 5A. Cobalt-precorrin 4 + S-Adenosyl-L-methionine <=> Cobalt-precorrin 5A + S-Adenosyl-L-homocysteine (R05810, EC 2.1.1.271). Catalysed by precorrin-4/cobalt-precorrin-4 C11-methyltransferase: cobM (WJM97_20485).
- Cobalt-precorrin 5A <=> Cobalt-precorrin 5B. Cobalt-precorrin 5A + H2O <=> Cobalt-precorrin 5B + Acetaldehyde (R07772, EC 3.7.1.12). Catalysed by cobalt-precorrin 5A hydrolase / cobalt-factor III methyltransferase / precorrin-3B C17-methyltransferase: cobJ.
- Cobalt-precorrin 5B <=> Cobalt-precorrin 6. Cobalt-precorrin 5B + S-Adenosyl-L-methionine <=> Cobalt-precorrin 6 + S-Adenosyl-L-homocysteine (R07773, EC 2.1.1.195). Catalysed by cobalt-precorrin-5B (C1)-methyltransferase: cbiD (WJM97_19490).
- Cobalt-dihydro-precorrin 6 <=> Cobalt-precorrin 7. Cobalt-dihydro-precorrin 6 + S-Adenosyl-L-methionine <=> Cobalt-precorrin 7 + S-Adenosyl-L-homocysteine + CO2 (R07774, EC 2.1.1.196). Catalysed by precorrin-6B C5,15-methyltransferase / cobalt-precorrin-6B C5,C15-methyltransferase: cbiE (WJM97_16830); cobalt-precorrin-6B (C15)-methyltransferase: cbiT (WJM97_13630).
- Cobalt-precorrin 7 <=> Cobalt-precorrin 8. Cobalt-precorrin 7 + S-Adenosyl-L-methionine <=> Cobalt-precorrin 8 + S-Adenosyl-L-homocysteine (R07775, EC 2.1.1.289). Catalysed by precorrin-6B C5,15-methyltransferase / cobalt-precorrin-6B C5,C15-methyltransferase: cbiE.
- 2,3-Dimethyl-5-phytylquinol <=> gamma-Tocopherol (R07502, EC 5.5.1.24). Catalysed by tocopherol cyclase: WJM97_00500.
- 2-Methyl-6-phytylquinol <=> delta-Tocopherol (R07503, EC 5.5.1.24). Catalysed by tocopherol cyclase: WJM97_00500.
- 6-Geranylgeranyl-2,3-dimethylbenzene-1,4-diol <=> gamma-Tocotrienol. gamma-Tocotrienol <=> 6-Geranylgeranyl-2,3-dimethylbenzene-1,4-diol (R10624, EC 5.5.1.24). Catalysed by tocopherol cyclase: WJM97_00500.
- 6-Geranylgeranyl-2-methylbenzene-1,4-diol <=> delta-Tocotrienol. delta-Tocotrienol <=> 6-Geranylgeranyl-2-methylbenzene-1,4-diol (R10623, EC 5.5.1.24). Catalysed by tocopherol cyclase: WJM97_00500.
- (S)-2-Hydroxyglutarate <=> 2-Oxoglutarate. (S)-2-Hydroxyglutarate + Quinone <=> 2-Oxoglutarate + Hydroquinone (R12217, EC 1.1.5.13). Catalysed by (S)-2-hydroxyglutarate dehydrogenase: lhgO (WJM97_06655).
- Precorrin 3B <=> Precorrin 4. S-Adenosyl-L-methionine + Precorrin 3B <=> S-Adenosyl-L-homocysteine + Precorrin 4 (R05180, EC 2.1.1.131). Catalysed by cobalt-precorrin 5A hydrolase / cobalt-factor III methyltransferase / precorrin-3B C17-methyltransferase: cobJ.
- Precorrin 4 <=> Precorrin 5. S-Adenosyl-L-methionine + Precorrin 4 <=> S-Adenosyl-L-homocysteine + Precorrin 5 (R05181, EC 2.1.1.133). Catalysed by precorrin-4/cobalt-precorrin-4 C11-methyltransferase: cobM.
- Precorrin 6Y <=> Precorrin 8X. 2 S-Adenosyl-L-methionine + Precorrin 6Y <=> 2 S-Adenosyl-L-homocysteine + Precorrin 8X + CO2 (R05149, EC 2.1.1.132). Catalysed by precorrin-6B C5,15-methyltransferase / cobalt-precorrin-6B C5,C15-methyltransferase: cbiE.
- Hydrogenobyrinate a,c diamide <=> Cob(II)yrinate a,c diamide. Hydrogenobyrinate a,c diamide + Cobalt ion + ATP + H2O <=> Cob(II)yrinate a,c diamide + Orthophosphate + ADP + H+ (R05227, EC 6.6.1.2). Catalysed by cobaltochelatase CobN: cobN (WJM97_17925).
- UDP-N-acetyl-alpha-D-glucosamine <=> UDP-3-O-(3-hydroxytetradecanoyl)-N-acetylglucosamine. (3R)-3-Hydroxytetradecanoyl-[acyl-carrier protein] + UDP-N-acetyl-alpha-D-glucosamine <=> Acyl-carrier protein + UDP-3-O-(3-hydroxytetradecanoyl)-N-acetylglucosamine (R04567, EC 2.3.1.129). Catalysed by UDP-N-acetylglucosamine acyltransferase: lpxA (WJM97_10020).
- UDP-3-O-(3-hydroxytetradecanoyl)-N-acetylglucosamine <=> UDP-3-O-(3-hydroxytetradecanoyl)-D-glucosamine. UDP-3-O-(3-hydroxytetradecanoyl)-N-acetylglucosamine + H2O <=> UDP-3-O-(3-hydroxytetradecanoyl)-D-glucosamine + Acetate (R04587, EC 3.5.1.108). Catalysed by UDP-3-O-[3-hydroxymyristoyl] N-acetylglucosamine deacetylase: lpxC (WJM97_10030).
- UDP-3-O-(3-hydroxytetradecanoyl)-D-glucosamine <=> UDP-2,3-bis(3-hydroxytetradecanoyl)glucosamine. UDP-3-O-(3-hydroxytetradecanoyl)-D-glucosamine + (3R)-3-Hydroxytetradecanoyl-[acyl-carrier protein] <=> UDP-2,3-bis(3-hydroxytetradecanoyl)glucosamine + Acyl-carrier protein (R04550, EC 2.3.1.191). Catalysed by UDP-3-O-[3-hydroxymyristoyl] glucosamine N-acyltransferase: lpxD (WJM97_03650).
- UDP-2,3-bis(3-hydroxytetradecanoyl)glucosamine + Lipid X <=> Lipid A disaccharide. UDP-2,3-bis(3-hydroxytetradecanoyl)glucosamine + Lipid X <=> UDP + Lipid A disaccharide (R04606, EC 2.4.1.182). Catalysed by lipid-A-disaccharide synthase: lpxB (WJM97_10015).
- D-Ribulose 1,5-bisphosphate <=> 2-Phosphoglycolate + 3-Phospho-D-glycerate. D-Ribulose 1,5-bisphosphate + Oxygen <=> 3-Phospho-D-glycerate + 2-Phosphoglycolate (R03140, EC 4.1.1.39). Catalysed by ribulose-bisphosphate carboxylase large chain: WJM97_18400.
- Glycolate + Oxygen <=> Glyoxylate + Hydrogen peroxide (R00475, EC 1.1.3.15). Catalysed by glycolate dehydrogenase FAD-linked subunit: glcD (WJM97_00465).
- GTP <=> 2,5-Diamino-6-(5-phospho-D-ribosylamino)pyrimidin-4(3H)-one. GTP + 4 H2O <=> Formate + 2,5-Diamino-6-(5-phospho-D-ribosylamino)pyrimidin-4(3H)-one + 2 Orthophosphate (R00425, EC 3.5.4.25). Catalysed by 3,4-dihydroxy 2-butanone 4-phosphate synthase / GTP cyclohydrolase II: ribBA (WJM97_19975).
- 2,5-Diamino-6-(5-phospho-D-ribosylamino)pyrimidin-4(3H)-one <=> 5-Amino-6-(5'-phosphoribosylamino)uracil. 2,5-Diamino-6-(5-phospho-D-ribosylamino)pyrimidin-4(3H)-one + H2O <=> 5-Amino-6-(5'-phosphoribosylamino)uracil + Ammonia (R03459, EC 3.5.4.26). Catalysed by diaminohydroxyphosphoribosylaminopyrimidine deaminase / 5-amino-6-(5-phosphoribosylamino)uracil reductase: ribD (WJM97_03850).
- 5-Amino-6-(5'-phosphoribosylamino)uracil <=> 5-Amino-6-(5'-phospho-D-ribitylamino)uracil. 5-Amino-6-(5'-phospho-D-ribitylamino)uracil + NADP+ <=> 5-Amino-6-(5'-phosphoribosylamino)uracil + NADPH + H+ (R03458, EC 1.1.1.193). Catalysed by diaminohydroxyphosphoribosylaminopyrimidine deaminase / 5-amino-6-(5-phosphoribosylamino)uracil reductase: ribD.
- D-Ribulose 5-phosphate <=> L-3,4-Dihydroxybutan-2-one 4-phosphate. D-Ribulose 5-phosphate <=> L-3,4-Dihydroxybutan-2-one 4-phosphate + Formate (R07281, EC 4.1.99.12). Catalysed by 3,4-dihydroxy 2-butanone 4-phosphate synthase / GTP cyclohydrolase II: ribBA.
- 5-Amino-6-(1-D-ribitylamino)uracil + L-3,4-Dihydroxybutan-2-one 4-phosphate <=> 6,7-Dimethyl-8-(D-ribityl)lumazine. 5-Amino-6-(1-D-ribitylamino)uracil + L-3,4-Dihydroxybutan-2-one 4-phosphate <=> 6,7-Dimethyl-8-(D-ribityl)lumazine + 2 H2O + Orthophosphate (R04457, EC 2.5.1.78). Catalysed by 6,7-dimethyl-8-ribityllumazine synthase: ribH (WJM97_21080).
- 1-Deoxy-D-xylulose 5-phosphate + Iminoglycine + Thiocarboxy-[sulfur-carrier protein] <=> 2-[(2R,5Z)-2-Carboxy-4-methylthiazol-5(2H)-ylidene]ethyl phosphate. 1-Deoxy-D-xylulose 5-phosphate + Iminoglycine + Thiocarboxy-[sulfur-carrier protein] <=> 2-[(2R,5Z)-2-Carboxy-4-methylthiazol-5(2H)-ylidene]ethyl phosphate + Sulfur-carrier protein + 2 H2O (R10247, EC 2.8.1.10). Catalysed by thiazole synthase: thiO (WJM97_18590).
- N-Succinyl-2-L-amino-6-oxoheptanedioate <=> N-Succinyl-LL-2,6-diaminoheptanedioate. N-Succinyl-LL-2,6-diaminoheptanedioate + 2-Oxoglutarate <=> N-Succinyl-2-L-amino-6-oxoheptanedioate + L-Glutamate (R04475, EC 2.6.1.17). Catalysed by acetylornithine/N-succinyldiaminopimelate aminotransferase: WJM97_14225.
- L-Homoserine <=> O-Phospho-L-homoserine. ATP + L-Homoserine <=> ADP + O-Phospho-L-homoserine (R01771, EC 2.7.1.39). Catalysed by homoserine kinase: thrB (WJM97_13710).
- L-Homocysteine <=> L-Methionine. 5-Methyltetrahydrofolate + L-Homocysteine <=> Tetrahydrofolate + L-Methionine (R00946, EC 2.1.1.13). Catalysed by 5-methyltetrahydrofolate--homocysteine methyltransferase: metH (WJM97_19990).
- (Z)-But-2-ene-1,2,3-tricarboxylate <=> (2S,3R)-3-Hydroxybutane-1,2,3-tricarboxylate. (2S,3R)-3-Hydroxybutane-1,2,3-tricarboxylate <=> (Z)-But-2-ene-1,2,3-tricarboxylate + H2O (R04425, EC 4.2.1.99). Catalysed by aconitate hydratase 2 / 2-methylisocitrate dehydratase: acnB.
- Anthraniloyl-CoA <=> 2-Methylquinolin-4-ol. Anthraniloyl-CoA + 2 Malonyl-CoA <=> 2-Methylquinolin-4-ol + 3 CO2 + 3 CoA (R12049, EC 2.3.1.-). Catalysed by acyl carrier protein: acpP (WJM97_03660).
- Indoleglycerol phosphate <=> Indole. Indoleglycerol phosphate <=> Indole + D-Glyceraldehyde 3-phosphate (R02340, EC 4.2.1.20). Catalysed by tryptophan synthase alpha chain: trpA.
- Pantetheine 4'-phosphate <=> Dephospho-CoA. ATP + Pantetheine 4'-phosphate <=> Diphosphate + Dephospho-CoA (R03035, EC 2.7.7.3). Catalysed by pantetheine-phosphate adenylyltransferase: coaD (WJM97_20495).
- Acetate <=> Acetyl-CoA. ATP + Acetate + CoA <=> AMP + Diphosphate + Acetyl-CoA (R00235, EC 6.2.1.1). Catalysed by acetyl-CoA synthetase: acs (WJM97_18045).
- Thiamin monophosphate <=> Thiamine. Thiamin monophosphate + H2O <=> Thiamine + Orthophosphate (R02135, EC 3.1.3.100). Catalysed by ribosome biogenesis GTPase / thiamine phosphate phosphatase: rsgA (WJM97_07580).
- Orotate + 5-Phospho-alpha-D-ribose 1-diphosphate <=> Orotidine 5'-phosphate. Orotidine 5'-phosphate + Diphosphate <=> Orotate + 5-Phospho-alpha-D-ribose 1-diphosphate (R01870, EC 2.4.2.10). Catalysed by orotate phosphoribosyltransferase: pyrE (WJM97_17000).
- Orotidine 5'-phosphate <=> UMP. Orotidine 5'-phosphate <=> UMP + CO2 (R00965, EC 4.1.1.23). Catalysed by orotidine-5'-phosphate decarboxylase: pyrF (WJM97_13085).
- 5-Amino-6-(1-D-ribitylamino)uracil <=> 5-Amino-5-(4-hydroxybenzyl)-6-(D-ribitylimino)-5,6-dihydrouracil. 5-Amino-6-(1-D-ribitylamino)uracil + L-Tyrosine + S-Adenosyl-L-methionine <=> 5-Amino-5-(4-hydroxybenzyl)-6-(D-ribitylimino)-5,6-dihydrouracil + Iminoglycine + L-Methionine + 5'-Deoxyadenosine (R12161, EC 2.5.1.147). Catalysed by 5-amino-6-(D-ribitylamino)uracil---L-tyrosine 4-hydroxyphenyl transferase: cofH (WJM97_12790).
- 7,8-Diaminononanoate <=> Dethiobiotin. ATP + 7,8-Diaminononanoate + CO2 <=> ADP + Orthophosphate + Dethiobiotin (R03182, EC 6.3.3.3). Catalysed by dethiobiotin synthetase: bioD.
- Starch <=> Maltodextrin. Starch + n H2O <=> (n+1) Maltodextrin (R11261, EC 3.2.1.68). Catalysed by isoamylase: glgX (WJM97_09330).
- L-Threonine <=> 2-Oxobutanoate. L-Threonine <=> 2-Oxobutanoate + Ammonia (R00996, EC 4.3.1.19). Catalysed by threonine dehydratase: ilvA (WJM97_18430).
- L-Serine <=> O-Acetyl-L-serine. L-Serine + Acetyl-CoA <=> O-Acetyl-L-serine + CoA (R00586, EC 2.3.1.30). Catalysed by serine O-acetyltransferase: cysE (WJM97_02385), cysE (WJM97_21785).
- dTMP <=> dTDP. ATP + dTMP <=> ADP + dTDP (R02094, EC 2.7.4.9). Catalysed by dTMP kinase: tmk (WJM97_18945).
- dTDP <=> dTTP. ATP + dTDP <=> ADP + dTTP (R02093, EC 2.7.4.6). Catalysed by nucleoside-diphosphate kinase: ndk.
- (2R)-3-Sulfolactate <=> 3-Sulfopyruvate. (2R)-3-Sulfolactate + NAD+ <=> 3-Sulfopyruvate + NADH + H+ (R07136, EC 1.1.1.37). Catalysed by malate dehydrogenase: mdh.
- O-Phospho-L-homoserine <=> L-Threonine. O-Phospho-L-homoserine + H2O <=> L-Threonine + Orthophosphate (R01466, EC 4.2.3.1). Catalysed by threonine synthase: thrC (WJM97_08780), thrC (WJM97_22425).
- Dephospho-CoA <=> CoA. ATP + Dephospho-CoA <=> ADP + CoA (R00130, EC 2.7.1.24). Catalysed by dephospho-CoA kinase: coaE (WJM97_19105).
- L-Serine <=> Pyruvate. L-Serine <=> Pyruvate + Ammonia (R00220, EC 4.3.1.19). Catalysed by threonine dehydratase: ilvA.
- D-Glucose 1-phosphate <=> CDP-glucose. CTP + D-Glucose 1-phosphate <=> Diphosphate + CDP-glucose (R00956, EC 2.7.7.33). Catalysed by glucose-1-phosphate cytidylyltransferase: rfbF (WJM97_06660).
- L-Histidine <=> Hercynine. L-Histidine + 3 S-Adenosyl-L-methionine + H+ <=> Hercynine + 3 S-Adenosyl-L-homocysteine (R01169, EC 2.1.1.44). Catalysed by L-histidine Nalpha-methyltransferase: WJM97_20435.
- Decaprenol phosphate + UDP-N-acetyl-D-glucosamine <=> GlcNAc-pyrophosphoryldecaprenol. UDP-N-acetyl-D-glucosamine + Decaprenol phosphate <=> UMP + GlcNAc-pyrophosphoryldecaprenol (R12075, EC 2.7.8.35). Catalysed by UDP-GlcNAc:undecaprenyl-phosphate/decaprenyl-phosphate GlcNAc-1-phosphate transferase: WJM97_16370.
- L-Arginine <=> Agmatine. L-Arginine <=> Agmatine + CO2 (R00566, EC 4.1.1.19). Catalysed by arginine decarboxylase: speA (WJM97_18670).
- UDP-alpha-D-galactose <=> UDP-glucose. UDP-glucose <=> UDP-alpha-D-galactose (R00291, EC 5.1.3.2). Catalysed by UDP-glucose 4-epimerase: galE (WJM97_10235).
- (S)-1-Pyrroline-5-carboxylate <=> L-Proline. L-Proline + NAD+ <=> (S)-1-Pyrroline-5-carboxylate + NADH + H+ (R01248, EC 1.5.1.2). Catalysed by pyrroline-5-carboxylate reductase: proC.
- 4-Amino-5-hydroxymethyl-2-methylpyrimidine <=> 4-Amino-2-methyl-5-(phosphooxymethyl)pyrimidine. ATP + 4-Amino-5-hydroxymethyl-2-methylpyrimidine <=> ADP + 4-Amino-2-methyl-5-(phosphooxymethyl)pyrimidine (R03471, EC 2.7.1.49). Catalysed by hydroxymethylpyrimidine/phosphomethylpyrimidine kinase: thiD.
- 1,6-Anhydro-N-acetyl-beta-muramate <=> N-Acetylmuramic acid 6-phosphate. ATP + 1,6-Anhydro-N-acetyl-beta-muramate + H2O <=> ADP + N-Acetylmuramic acid 6-phosphate (R12755, EC 2.7.1.170). Catalysed by anhydro-N-acetylmuramic acid kinase: WJM97_15790.
- 3-Phospho-D-glycerate <=> 3-Phosphonooxypyruvate. 3-Phospho-D-glycerate + NAD+ <=> 3-Phosphonooxypyruvate + NADH + H+ (R01513, EC 1.1.1.95). Catalysed by D-3-phosphoglycerate dehydrogenase / 2-oxoglutarate reductase: serA (WJM97_05730).
- L-Arogenate <=> L-Tyrosine. L-Arogenate + NADP+ <=> L-Tyrosine + CO2 + NADPH + H+ (R00733, EC 1.3.1.78). Catalysed by arogenate dehydrogenase (NADP+): WJM97_05205.
- L-Arogenate <=> L-Phenylalanine. L-Arogenate <=> L-Phenylalanine + H2O + CO2 (R00691, EC 4.2.1.51). Catalysed by prephenate dehydratase: pheA.
- Starch <=> D-Glucose 1-phosphate. Starch + Orthophosphate <=> Amylose + D-Glucose 1-phosphate (R02111, EC 2.4.1.1). Catalysed by glycogen phosphorylase: glgP (WJM97_04115); 4-alpha-glucanotransferase: malQ (WJM97_12595).
- UDP-N-acetyl-alpha-D-glucosamine <=> UDP-N-acetyl-D-mannosamine (R00420, EC 5.1.3.14). Catalysed by UDP-N-acetylglucosamine 2-epimerase (non-hydrolysing): wecB (WJM97_04790).
- Hexadecanoic acid <=> Palmitoyl-CoA. ATP + Hexadecanoic acid + CoA <=> AMP + Palmitoyl-CoA + Diphosphate (R01280, EC 6.2.1.3). Catalysed by long-chain-fatty-acid---CoA ligase: WJM97_22200.
- Ubiquinone + NADH + H+ => Ubiquinol + NAD+. Ubiquinone + NADH + H+ + 4 H+ <=> Ubiquinol + NAD+ + 4 H+ (R11945, EC 7.1.1.2). Catalysed by NAD(P)H-quinone oxidoreductase subunit 1: nuoH (WJM97_16795); NAD(P)H-quinone oxidoreductase subunit 3: ndhC (WJM97_22260); NAD(P)H-quinone oxidoreductase subunit 4L: nuoK (WJM97_16780); NAD(P)H-quinone oxidoreductase subunit 5: WJM97_07270; NAD(P)H-quinone oxidoreductase subunit H: WJM97_17105; NAD(P)H-quinone oxidoreductase subunit K: ndhK (WJM97_22255); NAD(P)H-quinone oxidoreductase subunit L: ndhL (WJM97_18375); bidirectional [NiFe] hydrogenase diaphorase subunit: WJM97_03150.
- Plastoquinone + H2O => Plastoquinol + Oxygen. 2 H2O + 2 Plastoquinone + 4 hn <=> Oxygen + 2 Plastoquinol (R09503, EC 1.10.3.9). Catalysed by photosystem II P680 reaction center D2 protein: psbD (WJM97_12570), psbD (WJM97_12620).
- Reduced plastocyanin + Oxidized ferredoxin => Oxidized plastocyanin + Reduced ferredoxin. Reduced plastocyanin + Oxidized ferredoxin + hn <=> Oxidized plastocyanin + Reduced ferredoxin (R09542, EC 1.97.1.12). Catalysed by photosystem I P700 chlorophyll a apoprotein A1: psaA (WJM97_20770); photosystem I P700 chlorophyll a apoprotein A2: psaB (WJM97_20765); photosystem I iron-sulfur center: psaC (WJM97_18630).
- 2-Oxoadipate <=> Glutaryl-CoA. 2-Oxoadipate + CoA + NAD+ <=> Glutaryl-CoA + CO2 + NADH + H+ (R01933, EC 1.2.1.-). Catalysed by dihydrolipoyl dehydrogenase: lpdA.
- 3-Oxostearoyl-[acp] <=> (3R)-3-Hydroxyoctadecanoyl-[acyl-carrier protein]. 3-Oxostearoyl-[acp] + NADPH + H+ <=> (3R)-3-Hydroxyoctadecanoyl-[acyl-carrier protein] + NADP+ (R07763, EC 1.1.1.100). Catalysed by 3-oxoacyl-[acyl-carrier protein] reductase: fabG.
- (3R)-3-Hydroxyoctadecanoyl-[acyl-carrier protein] <=> (2E)-Octadecenoyl-[acp]. (3R)-3-Hydroxyoctadecanoyl-[acyl-carrier protein] <=> (2E)-Octadecenoyl-[acp] + H2O (R07764, EC 2.3.1.-, 4.2.1.-). Catalysed by 3-hydroxyacyl-[acyl-carrier-protein] dehydratase: fabZ.
- (2E)-Octadecenoyl-[acp] <=> Octadecanoyl-[acyl-carrier protein]. (2E)-Octadecenoyl-[acp] + NADH + H+ <=> Octadecanoyl-[acyl-carrier protein] + NAD+ (R07765, EC 1.3.1.9). Catalysed by enoyl-[acyl-carrier protein] reductase I: fabI.
- CoA <=> Acyl-carrier protein. CoA + Apo-[acyl-carrier protein] <=> Adenosine 3',5'-bisphosphate + Acyl-carrier protein (R01625, EC 2.7.8.-). Catalysed by 4'-phosphopantetheinyl transferase: hetI (WJM97_11945).

This pathway is Metabolic pathways - Okeanomitos corallinicola.
KEGG pathway ocf01100
